Abditibacteriota (hariszaf/metabolic_toy_model), a genome-scale metabolic model of an organism or community that the file does not name: subsystems with one or two reactions
The model file names no subsystems; reactions are grouped by the subsystem or pathway that their identifiers have in BiGG, VMH, KEGG or MetaCyc, so a group may be only a fragment of its pathway.

- D-Arabinose5-phosphate ⇌ D-Ribulose5-phosphate in the cytosol. D-arabinose-5-phosphate aldose-ketose-isomerase (EC 5.3.1.13), encoded by ENSB:6sbh014xQVzmzwu.
Subsystem: superpathway of (Kdo)2-lipid A biosynthesis

- H2O + PPi → 2 Phosphate + H+ in the cytosol. diphosphate phosphohydrolase (EC 3.6.1.1), encoded by ENSB:odExeJno1mA6Rok.
Subsystem: (aminomethyl)phosphonate degradation

- D-Arabinose ⇌ D-Ribulose in the cytosol. D-arabinose aldose-ketose-isomerase (EC 5.3.1.3), encoded by ENSB:LrihGDdZyYV6M1e.
Subsystem: D-arabinose degradation II

- ATP + Acetate ⇌ ADP + Acetylphosphate in the cytosol. ATP:acetate phosphotransferase (EC 2.7.2.1, 2.7.2.15), encoded by ENSB:Z5CZk8byyi63tXX.
Subsystem: Taurine and hypotaurine metabolism

- NADP + Glycerol-3-phosphate ⇌ NADPH + H+ + Glycerone-phosphate in the cytosol. sn-Glycerol-3-phosphate:NADP+ 2-oxidoreductase (EC 1.1.1.94), encoded by ENSB:XGSUydbpv4r1Kjl.
- NAD + Glycerol-3-phosphate ⇌ NADH + H+ + Glycerone-phosphate in the cytosol. sn-Glycerol-3-phosphate:NAD+ 2-oxidoreductase (EC 1.1.1.8, 1.1.1.94), encoded by ENSB:XGSUydbpv4r1Kjl.
Subsystem: Glycerophospholipid metabolism

- NADPH + O2 + H+ + L-Kynurenine → H2O + NADP + 3-Hydroxy-L-kynurenine in the cytosol. L-Kynurenine,NADPH:oxygen oxidoreductase (3-hydroxylating) (EC 1.14.13.9), encoded by ENSB:BEZpYwgbGU4jI7m.
- 2-Amino-3-carboxymuconate semialdehyde → H2O + Quinolinate in the cytosol. rxn02989, no gene assigned.
Subsystem: Tryptophan metabolism

- Pyruvate + L-Aspartate4-semialdehyde → 2 H2O + H+ + Dihydrodipicolinate in the cytosol. L-Aspartate-4-semialdehyde hydro-lyase (adding pyruvate and cyclizing) (EC 4.2.1.52), encoded by ENSB:1mYczyr3KeArEn6.
Subsystem: L-lysine biosynthesis I

- D-Glucarate → H2O + 2-Dehydro-3-deoxy-D-glucarate in the cytosol. D-glucarate hydro-lyase (EC 4.2.1.40), encoded by ENSB:YPLLghR1-ucw-Lk.
- D-Glucarate → H2O + 5-Dehydro-4-deoxy-D-glucarate in the cytosol. D-Glucarate hydro-lyase (EC 4.2.1.40), encoded by ENSB:YPLLghR1-ucw-Lk.
Subsystem: Ascorbate and aldarate metabolism

- ATP + Lipoate → PPi + Lipoyl-AMP in the cytosol. ATP:lipoate adenylyltransferase (EC 2.7.7.63), encoded by ENSB:-GEfIWD00JQ3A2T or ENSB:7Nfm1Jyf9AMc50Z.
- ATP + (R)-Lipoic acid → PPi + Lipoyl-AMP in the cytosol. ATP:lipoate adenylyltransferase (EC 2.7.7.63), encoded by ENSB:-GEfIWD00JQ3A2T or ENSB:7Nfm1Jyf9AMc50Z.
Subsystem: Lipoic acid metabolism

- O2 + H2O2 → 2 H+ + 2 O2- in the cytosol. Superoxide:superoxide oxidoreductase (EC 1.15.1.1), encoded by ENSB:9fOVvftLiA1Tm1F.
Subsystem: superoxide radicals degradation

- H2O + GTP → Formate + H+ + 7,8-Dihydroneopterin 3'-triphosphate in the cytosol. GTP 7,8-8,9-dihydrolase (EC 3.5.4.16), encoded by ENSB:dXwaDoqtFU_NBBD.
- S-Adenosyl-L-methionine + 2-Demethylmenaquinol 8 ⇌ S-Adenosyl-homocysteine + H+ + Menaquinol 8 in the cytosol. S-adenosylmethione:2-demthylmenaquinole methyltransferase (menaquinone 8) (EC 2.1.1.163), encoded by ENSB:P4SZzrfZilDH5Il.
Subsystem: superpathway of chorismate metabolism

- L-Malate + Ubiquinone-8 → Oxaloacetate + Ubiquinol-8 in the cytosol. FAD-dependent malate dehydrogenase (EC 1.1.5.4, 1.1.99.16), encoded by ENSB:mmeFADTOPgxVZRs.
Subsystem: TCA cycle VII (acetate-producers)

- ATP + L-Proline + tRNA(Pro) → PPi + AMP + 2 H+ + L-Prolyl-tRNA(Pro) in the cytosol. L-Proline:tRNA(Pro) ligase (AMP-forming) (EC 6.1.1.15), encoded by ENSB:I6En3O6b0LM4wnV.
Subsystem: Aminoacyl-tRNA biosynthesis

- 2 H2O + O2 → 2 H2O2 in the cytosol. hydrogen-peroxide:hydrogen-peroxide oxidoreductase (EC 1.11.1.21, 1.11.1.6), encoded by ENSB:KygNY63kPb4GT5q.
- 4-Hydroxy-2-oxoglutarate ⇌ Pyruvate + Glyoxalate in the cytosol. 4-hydroxy-2-oxoglutarate glyoxylate-lyase (pyruvate-forming) (EC 4.1.3.16, 4.1.3.42), encoded by ENSB:c31ezfIuAMgkKD1 and ENSB:c31ezfIuAMgkKD1.
Subsystem: Glyoxylate and dicarboxylate metabolism

- Isopentenyldiphosphate + Farnesyldiphosphate → PPi + H+ + trans,trans,cis-Geranylgeranyl diphosphate in the cytosol. Farnesyl diphosphate:Isopentenyl diphosphate farnesyl cistransferase (EC 2.5.1.-), encoded by ENSB:MUtXs55OqOA7pbJ.
Subsystem: rubber biosynthesis

- NADP + S-(Hydroxymethyl)glutathione ⇌ NADPH + H+ + S-Formylglutathione in the cytosol. S-(hydroxymethyl)glutathione:NADP+ oxidoreductase (EC 1.1.1.284), encoded by ENSB:LIwkNjavl9UXjAz.
Subsystem: formaldehyde oxidation II (glutathione-dependent)

- H2O + Cys-Gly ⇌ Glycine + L-Cysteine in the cytosol. L-cysteinylglycine dipeptidase (EC 3.4.11.1, 3.4.11.2, 3.4.11.23), encoded by ENSB:eF3erpLxKziD-OR or ENSB:4I01dubiBgqQbHO or ENSB:5DpFIYwTN8c8iT2.
- H2O2 + 2 GSH → 2 H2O + Oxidized glutathione in the cytosol. Glutathione:hydrogen-peroxide oxidoreductase (EC 1.11.1.9), encoded by ENSB:S_S6-c1ZctcPD5R.
Subsystem: Glutathione metabolism

- NAD + 6-Phospho-D-gluconate → NADH + CO2 + D-Ribulose5-phosphate in the cytosol. rxn11040 (EC 1.1.1.343, 1.1.1.44), encoded by ENSB:3NhBuPYlhcj_wVC.
Subsystem: heterolactic fermentation

- ADP [cytosol] + Phosphate [cytosol] + 4 H+ [extracellular] ⇌ H2O [cytosol] + ATP [cytosol] + 3 H+ [cytosol]. F(1)-ATPase (EC 3.6.3.14, 7.1.2.2), encoded by (ENSB:93IA0scOl9oA4Yg and ENSB:26il8P6xOSH58j6 and ENSB:MRrGVN7s7PrSdnc and ENSB:3tTbptWDZD5DH-I) or ENSB:rLRB020Xq_fwYhu.
Subsystem: ATP biosynthesis

- H+ + Fumarate + Acetoacetate ⇌ H2O + Fumarylacetoacetate in the cytosol. 4-fumarylacetoacetate fumarylhydrolase (EC 3.7.1.2), encoded by ENSB:TT-Q-yRtBSS8Y7_.
Subsystem: Tyrosine metabolism

- S-Adenosyl-L-methionine + UroporphyrinogenIII ⇌ S-Adenosyl-homocysteine + H+ + Precorrin 1 in the cytosol. S-adenosyl-L-methionine:uroporphyrinogen-III C-methyltransferase (EC 2.1.1.107), encoded by ENSB:CGNwtgZyviVsVA9.
- S-Adenosyl-L-methionine + Precorrin 1 ⇌ S-Adenosyl-homocysteine + Precorrin 2 in the cytosol. S-adenosyl-L-methionine:precorrin-1 C-methyltransferase (EC 2.1.1.107), encoded by ENSB:CGNwtgZyviVsVA9.
Subsystem: adenosylcobalamin biosynthesis II (aerobic)

- L-Alanine ⇌ D-Alanine in the cytosol. alanine racemase (EC 5.1.1.1), encoded by ENSB:TctJNUGLjjUOaMS or ENSB:A5FEPXrbTzSDdav.
- ATP + 2 D-Alanine → ADP + Phosphate + H+ + Ala-Ala in the cytosol. D-AlanineD-Alanine ligase (ADP-forming) (EC 6.3.2.4), encoded by ENSB:tXEMqryGemO3osQ.
Subsystem: D-Alanine metabolism

- CoA + Propionyladenylate → AMP + H+ + Propionyl-CoA in the cytosol. Propionyladenylate:CoA propionyltransferase (EC 6.2.1.1, 6.2.1.17), encoded by ENSB:L4KTJDuhqW4RlmH.
Subsystem: Propanoate metabolism

- ATP + CoA + Acetoacetate → PPi + AMP + H+ + Acetoacetyl-CoA in the cytosol. Acetoacetate:CoA ligase (AMP-forming) (EC 6.2.1.16), encoded by ENSB:NjCYRsDkc871r1u.
Subsystem: Butanoate metabolism

- D-Lactate + Ubiquinone-8 → Pyruvate + Ubiquinol-8 in the cytosol. D-lactate dehydrogenase (EC 1.1.-.-, 1.1.2.4, 1.1.5.-), encoded by ENSB:JG2GxjpRBhwqMFV.
Subsystem: superpathway of methylglyoxal degradation

- NADH + H+ + Ubiquinone-8 → NAD + Ubiquinol-8 in the cytosol. dihydronicotinamide adenine dinucleotide-coenzyme Q reductase (EC 1.6.5.2, 1.6.5.3, 1.6.5.9), encoded by ENSB:hjcSZCrCV6f-20y or ENSB:v0ZlS-6CNqHlbSo or ENSB:dLT2HRSKVqIXnv6 or ENSB:4OFnYMi0zkNssQT.
- Succinate + Ubiquinone-8 ⇌ Fumarate + Ubiquinol-8 in the cytosol. fumarate reductase complex (i.e. FRD, involved in anaerobic respiration, repressed in aerobic respiration) (EC 1.3.5.1, 1.3.99.1), encoded by ENSB:QuLMPhRg9H8xOSg or ENSB:ZlFyBKhCljld0ya.
Subsystem: aerobic respiration I (cytochrome c)

- NAD + CoA + ACTN ⇌ NADH + Acetyl-CoA + H+ + Acetaldehyde in the cytosol. acetyl-CoA:acetoin O-acetyltransferase (EC 2.3.1.190), encoded by ENSB:UT1HmD1nidAZ-4P or ENSB:Lc_TOsNoRl_0Gk0.
Subsystem: acetoin degradation

- UDP-N-acetylglucosamine + Undecaprenylphosphate ⇌ UMP + Undecaprenyl diphospho N-acetyl-glucosamine in the cytosol. UDP-N-acetyl-D-glucosamine:undecaprenyl-phosphate N-acetyl-D-glucosamine phosphotransferase (EC 2.7.8.33), encoded by ENSB:0G86rUgBH7B7jxq or ENSB:zzZ0P4EXEGE-UMW.
Subsystem: enterobacterial common antigen biosynthesis

- NADP + Hg ⇌ NADPH + H+ + Hg2+ in the cytosol. Hg:NADP+ oxidoreductase (EC 1.16.1.1), encoded by ENSB:soIrtLBNz8RMe-Y.
Subsystem: phenylmercury acetate degradation

- L-Aspartate + H+ → CO2 + beta-Alanine in the cytosol. L-aspartate 1-carboxy-lyase (beta-alanine-forming) (EC 4.1.1.11, 4.1.1.15), encoded by ENSB:oVjAICwiq3cz9Sx.
- ATP + beta-Alanine + Pantoate → PPi + AMP + 2 H+ + PAN in the cytosol. (R)-Pantoate:beta-alanine ligase (AMP-forming) (EC 6.3.2.1), encoded by ENSB:Wg3fpu-yMrRP42l.
Subsystem: beta-Alanine metabolism

- ATP + CoA + ocdca → PPi + AMP + H+ + strcoa in the cytosol. acyl-coenzyme A ligase (EC 6.2.1.3), encoded by ENSB:NjCYRsDkc871r1u.
- ATP + CoA + Myristic acid → PPi + AMP + H+ + Myristoyl-CoA in the cytosol. acyl-coenzyme A ligase (EC 6.2.1.3), encoded by ENSB:NjCYRsDkc871r1u.
Subsystem: long-chain fatty acid activation

- H2O + 2-Oxepanone ⇌ H+ + 6-Hydroxyhexanoate in the cytosol. epsilon-Caprolactone lactonohydrolase (EC 3.1.1.-, 3.1.1.17), encoded by ENSB:lWH6toJxJHUbK7m.
Subsystem: Caprolactam degradation

- H2O + 4-Nitrophenyl phosphate → Phosphate + PNP in the cytosol. 4-Nitrophenyl phosphate phosphohydrolase (EC 3.1.3.1, 3.1.3.2, 3.1.3.41), encoded by ENSB:kdAiV895cfjnOYv.
Subsystem: Aminobenzoate degradation

- ATP + Decanoate + ACP → PPi + AMP + H+ + Decanoyl-ACP in the cytosol. acyl-[acyl-carrier-protein] synthetase  (n-C10:0) (EC 6.2.1.20), encoded by ENSB:Dvph6kTkAU0vwJq.
Subsystem: 9-decynoate biosynthesis

- ATP + Sedoheptulose7-phosphate → ADP + H+ + Sedoheptulose 1,7-bisphosphate in the cytosol. ATP:Sedoheptulose 7-phosphate 1-phosphotransferase (EC 2.7.1.11), encoded by ENSB:Z_M7G9jZZprb3Fy.
Subsystem: sedoheptulose bisphosphate bypass

- ATP + Formate + GAR → ADP + Phosphate + H+ + N-Formyl-GAR in the cytosol. glycinamide ribonucleotide transformylase (EC 2.1.2.-), encoded by ENSB:kUQmduwnuoI0SVx.
Subsystem: superpathway of purine nucleotides de novo biosynthesis II

- NADP + D-glucose-6-phosphate ⇌ NADPH + H+ + 6-phospho-D-glucono-1-5-lactone in the cytosol. D-glucose-6-phosphate:NADP+ 1-oxidoreductase (EC 1.1.1.363, 1.1.1.49), encoded by ENSB:lOLoItE6LiOBe6B.
Subsystem: pentose phosphate pathway (oxidative branch) I

- 2-Oxoglutarate + L-Phenylalanine ⇌ L-Glutamate + Phenylpyruvate in the cytosol. L-Phenylalanine:2-oxoglutarate aminotransferase (EC 2.6.1.1, 2.6.1.5, 2.6.1.57), encoded by ENSB:zw_bJ_BNJLOG257 or ENSB:LOIjn5xq9CIF5y-.
Subsystem: Phenylalanine metabolism

- alpha-L-Rhamnose ⇌ beta-L-Rhamnose in the cytosol. RXN0-5306 (EC 5.1.3.-, 5.1.3.32), encoded by ENSB:vHI7__kK20C1q-h.
Subsystem: superpathway of fucose and rhamnose degradation

- 2 H+ + 4-Amino-2-methyl-5-diphosphomethylpyrimidine + (2R,5Z)-4-methyl-5-[2-(phosphonatooxy)ethylidene]-2,5-dihydro-1,3-thiazole-2-carboxylate → CO2 + PPi + Thiamine phosphate in the cytosol. thiamin phosphate synthase (EC 2.5.1.3), encoded by ENSB:Ij90adJsE-K8Yze.
Subsystem: thiamine diphosphate biosynthesis I (E. coli)

- 2 H2O + H+ + (2R,5Z)-4-methyl-5-[2-(phosphonatooxy)ethylidene]-2,5-dihydro-1,3-thiazole-2-carboxylate + C-terminal Gly-Gly residue → 1-deoxy-D-xylulose5-phosphate + Iminoglycine + C-terminal Gly-NH-CH(2)-C(O)SH residue in the cytosol. thiazole synthase (EC 2.8.1.10), encoded by ENSB:ZZtKkC1y4ct0NQy.
Subsystem: thiazole biosynthesis II (aerobic bacteria)

- H+ + Molybdopterin + Mo-molybdopterin ⇌ H2O + bis(molybdenum cofactor) in the cytosol. rxn41683_c0, encoded by ENSB:vfwdycQQ9y2L9W9.
- 2 GTP + bis(molybdenum cofactor) ⇌ 2 PPi + bis(guanylyl molybdopterin) cofactor in the cytosol. rxn44539_c0 (EC 2.7.7.77), encoded by ENSB:vfwdycQQ9y2L9W9.
Subsystem: bis(guanylyl molybdenum cofactor) biosynthesis

- CTP + Mo-molybdopterin ⇌ PPi + MCD in the cytosol. molybdenum cofactor cytidylyltransferase (EC 2.7.7.76), encoded by ENSB:PoKGzMUiEGYgql1.
Subsystem: cytidylyl molybdenum cofactor biosynthesis

- FMNH2 + DMAP ⇌ Phosphate + 3,3,4,5-tetramethyl-7-[(2S,3S,4R)-2,3,4-trihydroxy-5-(phosphonatooxy)pentyl]-2,3-dihydro-1H,7H-naphtho[1,8-fg]pteridine-9,11(8H,10H)-dione in the cytosol. rxn46694_c0 (EC 2.5.1.129), encoded by ENSB:4_HxJxrf_fES5yf.
Subsystem: prenylated FMNH2 biosynthesis

- GTP + Mo-molybdopterin ⇌ PPi + MGD in the cytosol. MobA (EC 2.7.7.77), encoded by ENSB:vfwdycQQ9y2L9W9.
Subsystem: guanylyl molybdenum cofactor biosynthesis

- NAD + CoA + Pyruvate → NADH + CO2 + Acetyl-CoA in the cytosol. pyruvate:NAD+ 2-oxidoreductase (CoA-acetylating) (EC 1.2.1.-, 1.2.1.M10, 1.2.4.1), encoded by ENSB:jJXXCuhL0ykQS9Q or ENSB:HUWQZOtsWKMUJ-9 or ENSB:nkVyjj9X5AOgTLy.
Subsystem: pyruvate fermentation to acetate and lactate I

- H2O + H+ + 5-Methylthioadenosine → NH3 + 5'-Deoxy-5'-methylthioinosine in the cytosol. S-methyl-5'-thioadenosine amidohydrolase (EC 3.5.4.31), encoded by ENSB:ILQEIkHFeolSZpz or ENSB:ILQEIkHFeolSZpz.
Subsystem: S-methyl-5'-thioadenosine degradation III

- H2O + 1-Hydroxy-2-methyl-2-butenyl 4-diphosphate + Oxidized-flavodoxins ⇌ 2 H+ + 2-C-methyl-D-erythritol2-4-cyclodiphosphate + Reduced-flavodoxins in the cytosol. rxn43581_c0 (EC 1.17.7.3), encoded by ENSB:ciYpiSrfZnFeq8N.
Subsystem: methylerythritol phosphate pathway I

- 1,4-Dihydroxy-6-naphthoate + UNKNOWN → Cyclic de-hypoxanthine futalosine in the cytosol. RXN-10622, encoded by ENSB:ibjMsic__vpuzIk.
Subsystem: superpathway of menaquinol-8 biosynthesis II

- Phosphate + Maltotetraose → Glucose-1-phosphate + Amylotriose in the cytosol. maltodextrin phosphorylase (EC 2.4.1.1), encoded by ENSB:TEclO7hQJYhokXy.
Subsystem: glycogen degradation I

- 2-Oxo-6-aminocaproate → H2O + H+ + delta1-Piperideine-2-carboxylate in the cytosol. 6-Amino-2-oxohexanoate cyclation, no gene assigned.
Subsystem: Lysine degradation

- H2O2 + 2-Oxo-6-aminocaproate → H2O + CO2 + 5-Aminopentanoate in the cytosol. RXN-8243, no gene assigned.
Subsystem: L-lysine degradation VII